One subsystem of AC (cumbof/muODE), a genome-scale metabolic model of an organism or community that the file does not name: 3 reactions and 2 genes.

reaction | equation | compartment | EC | gene rule | PMID
D-mannose-6-phosphate aldose-ketose-isomerase | D-mannose-6-phosphate <-> D-fructose-6-phosphate | cytosol | 5.3.1.8 | CP102254_1_1257 | -
D-Mannose 6-phosphate 1,6-phosphomutase | D-mannose-6-phosphate <-> D-Mannose1-phosphate | cytosol | 5.4.2.8 | CP102254_1_3395 | -
D-mannose-6-phosphate aldose-ketose-isomerase | D-mannose-6-phosphate <-> 6-O-phosphonato-beta-D-fructofuranose | cytosol | 5.3.1.8 | CP102254_1_1257 | -

Subsystem: beta-1,4-D-mannosyl-N-acetyl-D-glucosamine degradation